Nitrogen metabolism - Campylobacter jejuni subsp. jejuni MTVDSCj20
KEGG pathway cjv00910
Organism: Campylobacter jejuni subsp. jejuni MTVDSCj20 (Prokaryotes > Bacteria > Campylobacterota > Campylobacter)
The steps and any description are KEGG's general ones. This genome's genes are matched to them by orthology.
Class: Metabolism > Energy metabolism

The biological process of the nitrogen cycle is a complex interplay among different microorganisms catalyzing different reactions, where nitrogen is found in various oxidation states ranging from +5 in nitrate to -3 in ammonia. The core nitrogen cycle involves four reduction pathways and two oxidation pathways. Nitrogen fixation is the process of reducing atmospheric molecular nitrogen to ammonia, a biologically useful reduced form incorporated into amino acids and other vital compounds. The ability of fixing atmospheric nitrogen by the nitrogenase enzyme complex is present in restricted prokaryotes (diazotrophs). The other reduction pathways are assimilatory nitrate reduction and dissimilatory nitrate reduction both for conversion to ammonia, and denitrification. Denitrification is a respiration in which nitrate or nitrite is reduced as a terminal electron acceptor under low oxygen or anoxic conditions, producing gaseous nitrogen compounds (N2, NO and N2O) to the atmosphere. The two oxidation pathways are nitrification and anaerobic ammonium oxidation (anammox). Nitrification is the oxidation of ammonia (NH3) with oxygen into nitrite followed by the oxidation of nitrite into nitrate. The first step is performed by ammonia-oxidizing microorganisms (e.g., Nitrosomonas and Nitrosococcus) and the second step by nitrite-oxidizing microorganisms (e.g., Nitrobacter). Anammox is a biochemical process of oxidizing ammonium (NH4+) into dinitrogen gas (N2) using nitrite as an electron acceptor. It occurs in the anammoxosome, a membrane bound compartment inside the cytoplasm, of anammox bacteria (e.g., Planctomycetes).

Dissimilatory nitrate reduction, nitrate => ammonia (module M00530, complete in this genome)
1) Nitrate => Nitrite. Nitrite + Acceptor + H2O <=> Nitrate + Reduced acceptor (R00798, EC 1.7.99.-). Catalysed by nitrate reductase (cytochrome): napA (MTVDSCj20_0789); nitrate reductase (cytochrome), electron transfer subunit: napB (MTVDSCj20_0792). Alternatively: 2 Ferrocytochrome + Nitrate <=> 2 Ferricytochrome + Nitrite + H2O (R03071, EC 1.9.6.1). Catalysed by nitrate reductase (cytochrome): napA.
2) Nitrite => Ammonia. Ammonia + 2 H2O + 6 Ferricytochrome c <=> Nitrite + 6 Ferrocytochrome c + 6 H+ (R05712, EC 1.7.2.2). Catalysed by nitrite reductase (cytochrome c-552): nrfA (MTVDSCj20_1338); cytochrome c nitrite reductase small subunit: nrfH (MTVDSCj20_1339).

Further reactions
Ammonia => L-Glutamine. ATP + L-Glutamate + Ammonia <=> ADP + Orthophosphate + L-Glutamine (R00253, EC 6.3.1.2). Catalysed by glutamine synthetase: glnA (MTVDSCj20_0721).
L-Glutamate <=> Ammonia. L-Glutamate + NADP+ + H2O <=> 2-Oxoglutarate + Ammonia + NADPH + H+ (R00248, EC 1.4.1.13). Catalysed by glutamate synthase (NADPH) large chain: gltB (MTVDSCj20_0007); glutamate synthase (NADPH) small chain: gltD (MTVDSCj20_0008).
L-Glutamine => L-Glutamate. 2 L-Glutamate + NADP+ <=> L-Glutamine + 2-Oxoglutarate + NADPH + H+ (R00114, EC 1.4.1.13). Catalysed by glutamate synthase (NADPH) large chain: gltB; glutamate synthase (NADPH) small chain: gltD.
CO2 => HCO3-. HCO3- + H+ <=> CO2 + H2O (R10092, EC 4.2.1.1). Catalysed by carbonic anhydrase: cynT (MTVDSCj20_0215); carbonic anhydrase: MTVDSCj20_0207.
2-Nitropropane => Nitrite. Ethylnitronate + Oxygen + Reduced FMN <=> Acetaldehyde + Nitrite + FMN + H2O (R00025, EC 1.13.12.16). Catalysed by nitronate monooxygenase: npd (MTVDSCj20_1275).
Nitrile => Ammonia. Nitrile + 2 H2O <=> Carboxylate + Ammonia (R00540, EC 3.5.5.1). Catalysed by nitrilase: MTVDSCj20_1061.

Modules complete in this genome
Dissimilatory nitrate reduction, nitrate => ammonia (M00530)
